Reactions with no subsystem in Acinetobacter baumannii 48055
Subsystem of AGORA2 Acinetobacter baumannii 48055, a genome-scale metabolic model of Acinetobacter baumannii 48055, version 2.01. It holds 19 reactions and 7 genes.

- ADP [cytosol] + 4 H+ [periplasm] + phosphate [cytosol] → ATP [cytosol] + H2O [cytosol] + 3 H+ [cytosol]. ATP synthase (four protons for one ATP), periplasmatic, no gene assigned.
- 2 H+ [cytosol] + 0.5 O2 [cytosol] + Ubiquinol-8 [cytosol] → H2O [cytosol] + 2 H+ [periplasm] + Ubiquinone-8 [cytosol]. cytochrome oxidase bd (ubiquinol-8: 2 protons), periplasmatic, no gene assigned.
- Reduced FMN + Isethionic acid + O2 → FMN + glycolaldehyde + H2O + H+ + Sulfite in the cytosol. FMNH2-dependent monooxygenase (EC 1.14.14.5), encoded by H670_RS0109010.
- Reduced FMN + methanesulfonate + O2 → formaldehyde + FMN + H2O + H+ + Sulfite in the cytosol. FMNH2-dependent monooxygenase (methanesulfonate) (EC 1.14.14.34, 1.14.14.5, 1.14.14.), encoded by H670_RS0109010.
- ethanesulfonate + Reduced FMN + O2 → Acetaldehyde + FMN + H2O + H+ + Sulfite in the cytosol. FMNH2-dependent monooxygenase (ethanesulfonate), encoded by H670_RS0109010.
- butanesulfonate + Reduced FMN + O2 → Butanal + FMN + H2O + H+ + Sulfite in the cytosol. FMNH2-dependent monooxygenase (butanesulfonate) (EC 1.14.14.5), encoded by H670_RS0109010.
- Reduced FMN + hexanesulfonate + O2 → FMN + H2O + H+ + hexanal + Sulfite in the cytosol. FMN-dependent monooxygenase (hexanesulfonate), encoded by H670_RS0109010.
- Reduced FMN + O2 + sulfoacetate → FMN + glyoxylate + H2O + H+ + Sulfite in the cytosol. FMNH2-dependent monooxygenase (sulfoacetate), encoded by H670_RS0109010.
- Reduced ferredoxin + NADP+ ⇌ Oxidized ferredoxin + H+ + NADPH in the cytosol. ferredoxin oxidoreductase (EC 1.18.1.2), encoded by H670_RS0112175 or H670_RS0103305.
- Hydrogen [cytosol] + 2 H+ [cytosol] + Ubiquinone-8 [cytosol] → 2 H+ [periplasm] + Ubiquinol-8 [cytosol]. hydrogenase (ubiquinone-8: 2 protons), periplasmatic, no gene assigned.
- H+ + NADH + Ubiquinone-8 → NAD+ + Ubiquinol-8 in the cytosol. NADH dehydrogenase (ubiquinone-8 ) (EC 1.6.5.3), encoded by H670_RS0102305 or H670_RS0118460.
- 4.5 H+ [cytosol] + NADH [cytosol] + Ubiquinone-8 [cytosol] → 3.5 H+ [periplasm] + NAD+ [cytosol] + Ubiquinol-8 [cytosol]. NADH dehydrogenase (ubiquinone-8 & 3.5 protons), periplasmatic, no gene assigned.
- 2-Demethylmenaquinone 8 + H+ + NADH → 2-Demethylmenaquinol 8 + NAD+ in the cytosol. NADH dehydrogenase (demethylmenaquinone-8 & 0 protons) (EC 1.6.5.3), encoded by H670_RS0118460 or H670_RS0102305.
- 5 H+ + 3 NADH + Nitrite → 2 H2O + 3 NAD+ + Ammonium in the cytosol. nitrite Reductase (NADH) (EC 1.7.1.15), encoded by 1293574.3.1690_49.peg or 1293574.3.1691_49.peg.
- 5 H+ + 3 NADPH + Nitrite → 2 H2O + 3 NADP+ + Ammonium in the cytosol. Nitrite reductase (NADP) (EC 1.7.1.4), encoded by 1293574.3.1690_49.peg or 1293574.3.1691_49.peg.
- 4 H+ [cytosol] + Menaquinol 8 [cytosol] + 0.5 O2 [cytosol] → H2O [cytosol] + 4 H+ [periplasm] + Menaquinone 8 [cytosol]. Cytochrome oxidase, proton pump (Menaquinol), periplasmatic, no gene assigned.
- H+ + Menaquinone 8 + NADH → Menaquinol 8 + NAD+ in the cytosol. NADH dehydrogenase (menaquinone-8 & 0 protons) (EC 1.6.5.3), encoded by H670_RS0102305 or H670_RS0118460.
- 2 H+ [cytosol] + Menaquinol 8 [cytosol] + 0.5 O2 [cytosol] → H2O [cytosol] + 2 H+ [periplasm] + Menaquinone 8 [cytosol]. cytochrome oxidase bd (menaquinol-8: 2 protons), periplasmatic, no gene assigned.
- 0.0030965 10-Formyltetrahydrofolate + 0.0030965 2-Demethylmenaquinone 8 + 0.0030965 5-Methyltetrahydrofolate + 0.0030965 acyl carrier protein + 0.025011 Peptidoglycan polymer (n subunits) + 0.0030965 Adenosylcobalamin + 0.42793 L-alanine + 0.0030965 S-Adenosyl-L-methionine + 0.2467 L-arginine + 0.20083 L-asparagine + 0.20083 L-aspartate + 40.1102 ATP + 0.0030965 calcium(2+) + 0.0030965 Chloride + 0.010648 cardiolipin (tetraoctadecanoyl, n-C18:0) + 0.010648 cardiolipin (14-methyl-hexadecanoyl, anteiso-C17) + 0.010648 cardiolipin (15-methyl-hexadecanoyl, iso-C17) + 0.0030965 CoA + 0.0030965 Co2+ + 0.025011 core oligosaccharide lipid A + 0.084104 CTP + 0.0030965 Cu2+ + 0.076147 L-cysteine + 0.019547 dATP + 0.012497 dCTP + 0.012497 dGTP + DNA replication + 0.02504 dTDP-L-rhamnose + 0.019547 dTTP + 0.0030965 FAD + 0.0030965 Fe2+ + 0.0030965 Fe3+ + 0.21909 L-glutamine + 0.21909 L-glutamate + 0.50987 Glycine + 0.0030965 Reduced glutathione + 0.13541 GTP + 35.5403 H2O + 0.079264 L-histidine + 0.2418 L-isoleucine + 0.0030965 potassium + 0.02504 KDO(2)-lipid IV(A) with laurate + 0.37539 L-leucine + 0.28544 L-lysine + 0.1278 L-methionine + 0.0030965 magnesium + 0.0030965 Mn2+ + 0.0030965 Menaquinone 8 + 0.0030965 NAD+ + 0.0030965 NADP+ + 0.010648 phosphatidylethanolamine (dioctadecanoyl, n-C18:0) + 0.010648 Phosphatidylethanolamine (14-methyl-hexadecanoyl, anteiso-C17) + 0.010648 Phosphatidylethanolamine (15-methyl-hexadecanoyl, iso-C17) + 0.010648 Phosphatidylglycerol (dioctadecanoyl, n-C18:0) + 0.010648 Phosphatidylglycerol (14-methyl-hexadecanoyl, anteiso-C17) + 0.010648 Phosphatidylglycerol (15-methyl-hexadecanoyl, iso-C17) + 0.15452 L-phenylalanine + 0.0030965 Protoheme + 0.18435 L-proline + Protein biosynthesis + 0.0030965 Putrescine + 0.0030965 Pyridoxal 5-phosphate + 0.0030965 Ubiquinone-8 + 0.0030965 Riboflavin + RNA transcription + 0.17946 L-serine + 0.0030965 Siroheme + 0.0030965 sulfate + 0.0030965 Spermidine + 0.0030965 5,6,7,8-Tetrahydrofolate + 0.0030965 Thiamine diphosphate + 0.21107 L-threonine + 0.047202 L-tryptophan + 0.12068 L-tyrosine + 0.025011 Undecaprenyl diphosphate + 0.090832 UTP + 0.35223 L-valine + 0.0030965 Zinc → 0.025011 Peptidoglycan polymer (n-1 subunits) + 40 ADP + 0.0030965 apoprotein + Produced biomass + 0.0030965 Cobinamide + 0.0030965 5,6-Dimethylbenzimidazole + 40 H+ + 39.9969 phosphate + 0.48461 Diphosphate in the cytosol. bio1, no gene assigned.